One subsystem of blankName (saracardoso/Metabolic_Models), a genome-scale metabolic model of Homo sapiens: 572 reactions and 55 genes (part 4 of 4).

reaction | equation | compartment | EC | gene rule | PMID
CRGLZitr | carboxy-gliclazide [endoplasmic reticulum] → carboxy-gliclazide [cytosol] | several | - | - | - Closed in the default model.
excretion of carboxy-gliclazide into hepatic vein | carboxy-gliclazide [cytosol] → carboxy-gliclazide [extracellular] | several | - | - | 8825191 Closed in the default model.
hydroxylation of cerivastatin-M1 to M24 in hepatocytes | H+ + NADPH + O2 + cerivastatin-M1 → H2O + NADP+ + cerivastatin-M24 | endoplasmic reticulum | 1.14.14.1, 1.14.13.- | CYP2C8 or CYP3A4 | 10976657, 12433802, 9172950, 10976657, 20739906, 9804052, 11129127 Closed in the default model.
CRVSM24itr | cerivastatin-M24 [endoplasmic reticulum] → cerivastatin-M24 [cytosol] | several | - | - | - Closed in the default model.
efflux of cerivastatin-M24 into bile | ATP [cytosol] + H2O [cytosol] + cerivastatin-M24 [cytosol] → ADP [cytosol] + H+ [cytosol] + Pi [cytosol] + cerivastatin-M24 [extracellular] | several | - | ABCG2 | -
exit of cerivastatin-M24 into hepatic vein | cerivastatin-M24 [cytosol] ⇌ cerivastatin-M24 [extracellular] | several | - | - | 10976657
exit of cerivastatin-M1 into hepatic vein | cerivastatin-M1 [cytosol] ⇌ cerivastatin-M1 [extracellular] | several | - | - | 10976657
demethylation of cerivastatin-M23 to M24 in hepatocytes | 2 H+ + NADPH + O2 + SAH + cerivastatin-M23 → H2O2 + NADP+ + SAM + cerivastatin-M24 | endoplasmic reticulum | 1.14.14.1, 1.14.13.- | CYP2C8 or CYP3A4 | 10976657, 12433802, 9172950, 10976657, 20739906, 9804052, 11129127 Closed in the default model.
cerivastatin uptake by hepatocytes by active transport | ATP [cytosol] + H2O [cytosol] + cerivastatin [extracellular] → ADP [cytosol] + H+ [cytosol] + Pi [cytosol] + cerivastatin [cytosol] | several | - | - | 10976657 Closed in the default model.
efflux of cerivastatin by P-gp or BCRP from the enterocytes into lumen | ATP [cytosol] + H2O [cytosol] + cerivastatin [cytosol] → ADP [cytosol] + H+ [cytosol] + Pi [cytosol] + cerivastatin [extracellular] | several | 3.6.3.44 | ABCB1 or ABCG2 | 20103563
cerivastatin uptake by enterocytes | cerivastatin [extracellular] ⇌ cerivastatin [cytosol] | several | - | - | 10976657
CRVSitr | cerivastatin [cytosol] → cerivastatin [endoplasmic reticulum] | several | - | - | - Closed in the default model.
demethylation of cerivastatin to M1 in hepatocytes | 2 H+ + NADPH + O2 + SAH + cerivastatin → H2O2 + NADP+ + SAM + cerivastatin-M1 | endoplasmic reticulum | 1.14.14.1, 1.14.13.- | CYP2C8 or CYP3A4 | 12433802, 9172950, 10976657, 20739906, 9804052, 11129127 Closed in the default model.
glucuronidation of cerivastatin-M1 | UDP-glucuronate + cerivastatin-M1 → H+ + UDP + cerivastatin-M1-glucuronide | endoplasmic reticulum | 2.4.1.17 | UGT1A1 or UGT1A3 | 9172950, 11950779, 15801541
beta-glucuronidase of cerivastatin-M1-glucuronide to M1 form | H2O + cerivastatin-M1-glucuronide → glucuronate + cerivastatin-M1 | endoplasmic reticulum | 3.2.1.31 | GUSB | 9172950, 11950779, 15801541
spontaneous conversion of glucuronide to cerivastatin-M22 in hepatocytes | SAM + cerivastatin-M1-glucuronide → glucuronate + H+ + SAH + cerivastatin-M22 | endoplasmic reticulum | - | - | 9172950, 11950779, 15801541 Closed in the default model.
CRVSM22itr | cerivastatin-M22 [endoplasmic reticulum] → cerivastatin-M22 [cytosol] | several | - | - | - Closed in the default model.
de-lactonization of cerivastatin-M22 to cerivastatin-M1 in hepatocytes | H+ + H2O + SAH + cerivastatin-M22 → SAM + cerivastatin-M1 | cytosol | - | - | 9172950, 11950779, 15801541 Closed in the default model.
efflux of cerivastatin-M1 into bile | ATP [cytosol] + H2O [cytosol] + cerivastatin-M1 [cytosol] → ADP [cytosol] + H+ [cytosol] + Pi [cytosol] + cerivastatin-M1 [extracellular] | several | - | ABCG2 | -
hydroxylation of cerivastatin to M23 in hepatocytes | H+ + NADPH + O2 + cerivastatin → H2O + NADP+ + cerivastatin-M23 | endoplasmic reticulum | 1.14.14.1 | CYP2C8 | 12433802, 9172950, 10976657, 20739906, 9804052, 11129127 Closed in the default model.
glucuronidation of cerivastatin-M23 | UDP-glucuronate + cerivastatin-M23 → H+ + UDP + cerivastatin-M23-glucuronide | endoplasmic reticulum | 2.4.1.17 | UGT1A1 or UGT1A3 | 9172950, 11950779, 15801541
beta-glucuronidase of cerivastatin-M23-glucuronide to M23 form | H2O + cerivastatin-M23-glucuronide → glucuronate + cerivastatin-M23 | endoplasmic reticulum | 3.2.1.31 | GUSB | 9172950, 11950779, 15801541
spontaneous conversion of glucuronide to cerivastatin-M31 in hepatocytes | SAM + cerivastatin-M23-glucuronide → glucuronate + H+ + SAH + cerivastatin-M31 | endoplasmic reticulum | - | - | 9172950, 11950779, 15801541 Closed in the default model.
cerivastatin uptake by hepatocytes | HCO3- [cytosol] + cerivastatin [extracellular] → HCO3- [extracellular] + cerivastatin [cytosol] | several | - | SLCO1B1 | - Closed in the default model.
uptake of cyclosporine by the enterocytes | cyclosporine [extracellular] ⇌ cyclosporine [cytosol] | several | - | - | 1540489
efflux of cyclosporine by P-gp from the enterocytes into lumen | ATP [cytosol] + H2O [cytosol] + cyclosporine [cytosol] → ADP [cytosol] + H+ [cytosol] + Pi [cytosol] + cyclosporine [extracellular] | several | 3.6.3.44 | ABCB1 | 20103563
CSAitr | cyclosporine [cytosol] → cyclosporine [endoplasmic reticulum] | several | - | - | - Closed in the default model.
formation of deoxy-fluvastatin-dinor | CoA + H2O + NAD+ + fluvastatin → acetyl-CoA + H+ + H2O2 + NADH + deoxy-fluvastatin-dinor | peroxisome | 1.3.3.6, 4.2.1.17, 1.1.1.35, 2.3.1.16 | ACAA1 or EHHADH or HSD17B4 or ACOX1 | 9804052, 8104114
oxidation of fluvastatin to N-desisopropyl-fluvastatin in hepatocytes | 4 H+ + NADPH + O2 + 3 SAH + fluvastatin → H2O2 + NADP+ + 3 SAM + N-desisopropyl-fluvastatin | endoplasmic reticulum | 1.14.13.- | CYP2C9 | 10064574, 11368292, 8104114, 9804052 Closed in the default model.
excretion of dehydro-gliclazide into bile | ATP [cytosol] + H2O [cytosol] + dehydro-gliclazide [cytosol] → ADP [cytosol] + H+ [cytosol] + Pi [cytosol] + dehydro-gliclazide [extracellular] | several | - | - | 1794262 Closed in the default model.
dehydrogenation of gliclazide to dehydro-gliclazide in hepatocytes | NADP+ + Gliclazide → H+ + NADPH + dehydro-gliclazide | cytosol | - | - | 8825191 Closed in the default model.
excretion of dehydro-gliclazide into hepatic vein | dehydro-gliclazide [cytosol] → dehydro-gliclazide [extracellular] | several | - | - | 8825191 Closed in the default model.
oxidation of pravastatin to desacyl pravastatin in hepatocytes | 6 H+ + NADPH + 5 SAH + pravastatin → 2 H2O + NADP+ + 5 SAM + desacyl dehydro-pravastatin | endoplasmic reticulum | 1.14.13.- | CYP3A4 | 9929499, 1680649, 9804052, 11192474 Closed in the default model.
DSPVSitr | desacyl dehydro-pravastatin [endoplasmic reticulum] → desacyl dehydro-pravastatin [cytosol] | several | - | - | - Closed in the default model.
efflux of desacyl dehydro-pravastatin into bile | ATP [cytosol] + H2O [cytosol] + desacyl dehydro-pravastatin [cytosol] → ADP [cytosol] + H+ [cytosol] + Pi [cytosol] + desacyl dehydro-pravastatin [extracellular] | several | - | ABCC2 or ABCB11 or ABCG2 | 16714062, 17177112 Closed in the default model.
exit of desacyl dehydro-pravastatin into hepatic vein | desacyl dehydro-pravastatin [cytosol] → desacyl dehydro-pravastatin [extracellular] | several | - | - | 1680649, 11192473, 9804052, 16714062, 18563955 Closed in the default model.
formation of epoxy derivative of tacrolimus in hepatocytes | 3 H+ + O2 + 3 SAH + Tacrolimus → 3 SAM + 31-O-Desmethyl,19-Hydroxy,37, 39-Epoxy-tacrolimus | endoplasmic reticulum | - | - | 12190331, 7536652, 17965516, 16501005 Closed in the default model.
glucuronidation of fluvastatin | UDP-glucuronate + fluvastatin → H+ + UDP + fluvstatin-glucuronide | endoplasmic reticulum | - | - | 15801541, 11950779, 8104114 Closed in the default model.
spontaneous conversion of glucuronide to trans-lactone-fluvastatin in hepatocytes | fluvstatin-glucuronide → glucuronate + trans-lactone-fluvastatin | endoplasmic reticulum | - | - | 15801541, 11950779, 8104114 Closed in the default model.
hydrolysis of lactone to fluvastatin in hepatocytes | H2O + trans-lactone-fluvastatin → fluvastatin | endoplasmic reticulum | - | - | 15801541, 11950779, 8104114 Closed in the default model.
TLACFVSitr | trans-lactone-fluvastatin [endoplasmic reticulum] → trans-lactone-fluvastatin [cytosol] | several | - | - | - Closed in the default model.
exit of trans-lactone-fluvastatin into hepatic vein for excretion in urine | trans-lactone-fluvastatin [cytosol] → trans-lactone-fluvastatin [extracellular] | several | - | - | 8104114, 11368292 Closed in the default model.
efflux of fluvastatin into bile for excretion into faeces | ATP [cytosol] + H2O [cytosol] + fluvastatin [cytosol] → ADP [cytosol] + H+ [cytosol] + Pi [cytosol] + fluvastatin [extracellular] | several | - | - | - Closed in the default model.
efflux of fluvastatin from enterocytes into portal blood | fluvastatin [cytosol] ⇌ fluvastatin [extracellular] | several | - | - | 11368292
uptake of fluvastatin by enterocytes | HCO3- [cytosol] + fluvastatin [extracellular] → HCO3- [extracellular] + fluvastatin [cytosol] | several | - | SLCO2B1 | - Closed in the default model.
threo isomer formation of fluvastatin | fluvastatin → threo-isomer of fluvastain | cytosol | - | - | 8104114 Closed in the default model.
exit of threo-isomer of fluvastain into hepatic vein for excretion in urine | threo-isomer of fluvastain [cytosol] → threo-isomer of fluvastain [extracellular] | several | - | - | 8104114, 11368292 Closed in the default model.
FVSitx | fluvastatin [cytosol] ⇌ fluvastatin [peroxisome] | several | - | - | -
FVSCOAhc | ATP + CoA + fluvastatin → AMP + PPi + fluvastatin-CoA form | cytosol | - | - | -
FVSCOAitx | fluvastatin-CoA form [cytosol] ⇌ fluvastatin-CoA form [peroxisome] | several | - | - | -
beta oxidation (4 cycles) & CYP oxidation of fluvastatin-CoA to des-isoproylpropionic-acid-fluvastatin-CoA in hepatocytes | 4 CoA + 2 H2O + 4 NAD+ + NADPH + 2 O2 + fluvastatin-CoA form → 4 acetyl-CoA + 3 H+ + 2 H2O2 + 4 NADH + NADP+ + des-isoproylpropionic-acid-fluvastatin-CoA | peroxisome | 1.3.3.6, 4.2.1.17, 1.1.1.35, 2.3.1.16, 1.14.13.- | ACAA1 or EHHADH or HSD17B4 or CYP2C9 or ACOX1 | 9804052, 8104114
PROFVSCOAitx | des-isoproylpropionic-acid-fluvastatin-CoA [peroxisome] ⇌ des-isoproylpropionic-acid-fluvastatin-CoA [cytosol] | several | - | - | -
thioesterase/ hydrolase for release of des-isoproylpropionic-acid-fluvastatin in hepatocytes | H2O + 2 SAM + des-isoproylpropionic-acid-fluvastatin-CoA → CoA + 2 H+ + 2 SAH + des-isoproylpropionic-acid-fluvastatin | cytosol | - | - | 9804052, 8104114
exit of des-isoproylpropionic-acid-fluvastatin into hepatic vein | des-isoproylpropionic-acid-fluvastatin [cytosol] ⇌ des-isoproylpropionic-acid-fluvastatin [extracellular] | several | - | - | 8104114, 11368292
FVSitr | fluvastatin [cytosol] → fluvastatin [endoplasmic reticulum] | several | - | - | - Closed in the default model.
excretion of gliclazide into bile | ATP [cytosol] + H2O [cytosol] + Gliclazide [cytosol] → ADP [cytosol] + H+ [cytosol] + Pi [cytosol] + Gliclazide [extracellular] | several | - | - | 1794262 Closed in the default model.
uptake of gliclazide into enterocytes | Gliclazide [extracellular] → Gliclazide [cytosol] | several | - | - | 18844675, 1794262 Closed in the default model.
GLZitr | Gliclazide [cytosol] → Gliclazide [endoplasmic reticulum] | several | - | - | - Closed in the default model.
oxidation of gliclazide to methyl-hydroxy-gliclazide in hepatocytes | H+ + NADPH + O2 + Gliclazide → H2O + NADP+ + Methyl-hydroxy-gliclazide | endoplasmic reticulum | 1.14.13.-, 1.14.14.1 | CYP2C18 or CYP2C9 or CYP2C19 | 18204476, 1794262, 17517049, 8825191, 3984386 Closed in the default model.
MHGLZitr | Methyl-hydroxy-gliclazide [endoplasmic reticulum] → Methyl-hydroxy-gliclazide [cytosol] | several | - | - | - Closed in the default model.
excretion of Methyl-hydroxy-gliclazide into bile | ATP [cytosol] + H2O [cytosol] + Methyl-hydroxy-gliclazide [cytosol] → ADP [cytosol] + H+ [cytosol] + Pi [cytosol] + Methyl-hydroxy-gliclazide [extracellular] | several | - | - | 1794262 Closed in the default model.
excretion of Methyl-hydroxy-gliclazide into hepatic vein | Methyl-hydroxy-gliclazide [cytosol] → Methyl-hydroxy-gliclazide [extracellular] | several | - | - | 8825191 Closed in the default model.
oxidation of losartan to active metabolite EXP3174 (M6) in hepatocytes | O2 + Losartan → H+ + H2O + Losartan-E3174/ losartan-M6 | endoplasmic reticulum | 1.14.13.- | CYP2C9 or CYP3A4 | 16029066, 7736913, 1352222, 8529329, 7736926, 11408373 Closed in the default model.
glucuronidation of losartan-M6 to losartan-M4 in hepatocytes | UDP-glucuronate + Losartan-E3174/ losartan-M6 → UDP + Losartan-M4 (glucuronide derivative) | endoplasmic reticulum | - | - | 16029066, 1352222, 18378273 Closed in the default model.
LST4EXPitr | Losartan-E3174/ losartan-M6 [endoplasmic reticulum] → Losartan-E3174/ losartan-M6 [cytosol] | several | - | - | - Closed in the default model.
uptake of Losartan-E3174 into hepatocytes | chloride [cytosol] + Losartan-E3174/ losartan-M6 [extracellular] → chloride [extracellular] + Losartan-E3174/ losartan-M6 [cytosol] | several | - | - | 12024214 Closed in the default model.
uptake of losartan via antiport into enterocytes | chloride [cytosol] + Losartan [extracellular] ⇌ chloride [extracellular] + Losartan [cytosol] | several | - | - | 12024214
efflux of Torasemide-M1 into hepatic vein | chloride [extracellular] + Torasemide-M1 [cytosol] → chloride [cytosol] + Torasemide-M1 [extracellular] | several | - | - | 9474471 Closed in the default model.
uptake of Losartan-N2-glucuronide / Losartan-M7 into hepatocytes | chloride [cytosol] + Losartan-N2-glucuronide / Losartan-M7 [extracellular] → chloride [extracellular] + Losartan-N2-glucuronide / Losartan-M7 [cytosol] | several | - | - | 12024214 Closed in the default model.
efflux of Torasemide-M3 into hepatic vein | chloride [extracellular] + Torasemide-M3 [cytosol] → chloride [cytosol] + Torasemide-M3 [extracellular] | several | - | - | 9474471 Closed in the default model.
efflux of Torasemide-M5 into hepatic vein | chloride [extracellular] + Torasemide-M5 [cytosol] → chloride [cytosol] + Torasemide-M5 [extracellular] | several | - | - | 9474471 Closed in the default model.
efflux of Torasemide into hepatic vein | chloride [extracellular] + Torasemide [cytosol] → chloride [cytosol] + Torasemide [extracellular] | several | - | - | 9474471 Closed in the default model.
uptake of torasemide into enterocytes via antiport | HCO3- [cytosol] + Torasemide [extracellular] → HCO3- [extracellular] + Torasemide [cytosol] | several | - | - | - Closed in the default model.
TMDitr | Torasemide [cytosol] → Torasemide [endoplasmic reticulum] | several | - | - | - Closed in the default model.
tolyl methylhydroxylation of torasemide in hepatocytes | H+ + NADPH + O2 + Torasemide → H2O + NADP+ + Torasemide-M1 | endoplasmic reticulum | 1.14.13.- | CYP2C9 | 7891318, 9474471, 15592327, 16969365, 19442083 Closed in the default model.
oxidation of torasemide-M1 to M5 in hepatocytes | O2 + Torasemide-M1 → H+ + H2O + Torasemide-M5 | endoplasmic reticulum | 1.14.13.- | CYP2C9 | 7891318, 9474471, 15592327, 16969365, 19442083 Closed in the default model.
TMDM1itr | Torasemide-M1 [endoplasmic reticulum] → Torasemide-M1 [cytosol] | several | - | - | - Closed in the default model.
hydroxylation of torasemide to torasemide-M3 in hepatocytes | H+ + NADPH + O2 + Torasemide → H2O + NADP+ + Torasemide-M3 | endoplasmic reticulum | - | - | 7891318, 9474471, 15592327, 16969365, 19442083 Closed in the default model.
uptake of torasemide into hepatocytes via OAT1 | AKG [cytosol] + Na+ [extracellular] + Torasemide [extracellular] → AKG [extracellular] + Na+ [cytosol] + Torasemide [cytosol] | several | - | SLC22A6 | 15039295, 16934049, 15592327, 10919840 Closed in the default model.
uptake of torasemide into enterocytes via diffusion | Torasemide [extracellular] → Torasemide [cytosol] | several | - | - | - Closed in the default model.
efflux of losartan by P-gp from the enterocytes into lumen | ATP [cytosol] + H2O [cytosol] + Losartan [cytosol] → ADP [cytosol] + H+ [cytosol] + Pi [cytosol] + Losartan [extracellular] | several | 3.6.3.44 | ABCB1 | 20103563
uptake of losartan via diffusion into enterocytes | Losartan [extracellular] → Losartan [cytosol] | several | - | - | 10725273, 18824524 Closed in the default model.
LSTNitr | Losartan [cytosol] → Losartan [endoplasmic reticulum] | several | - | - | - Closed in the default model.
formation of losartan-N1-glucuronide in hepatocytes | UDP-glucuronate + Losartan → UDP + Losartan-N1-glucuronide | endoplasmic reticulum | 2.4.1.17 | UGT1A10 | 18378273 Closed in the default model.
oxidation of losartan to Losartan-M1 in hepatocytes | H+ + NADPH + O2 + Losartan → H2O + NADP+ + Losartan-M1 | endoplasmic reticulum | 1.14.13.- | CYP2C9 or CYP3A4 | 16029066, 1352222, 18378273 Closed in the default model.
oxidation of losartan to Losartan-M2 in hepatocytes | H+ + NADPH + O2 + Losartan → H2O + NADP+ + Losartan-M2 | endoplasmic reticulum | 1.14.13.- | CYP2C9 or CYP3A4 | 16029066, 1352222, 18378273 Closed in the default model.
oxidation of losartan to Losartan-M5 in hepatocytes | H+ + NADPH + O2 + Losartan → H2O + NADP+ + Losartan-M5 | endoplasmic reticulum | 1.14.13.- | CYP2C9 or CYP3A4 | 16029066, 1352222, 18378273 Closed in the default model.
glucuronidation of losartan to losartan-M7/Losartan-N2-glucuronide in hepatocytes | UDP-glucuronate + Losartan → UDP + Losartan-N2-glucuronide / Losartan-M7 | endoplasmic reticulum | 2.4.1.17 | UGT2B7 or UGT2B17 or UGT1A9 or UGT1A1 or UGT1A8 or UGT1A10 or UGT1A3 or UGT1A7 or UGT1A4 | 16029066, 1352222, 18378273 Closed in the default model.
LSTNM7itr | Losartan-N2-glucuronide / Losartan-M7 [endoplasmic reticulum] → Losartan-N2-glucuronide / Losartan-M7 [cytosol] | several | - | - | - Closed in the default model.
reconversion of open acid form to lactone form of lovastatin | ATP + lovastatin-hydroxyacid form → AMP + PPi + lovastatin lactone form | cytosol | - | - | 11560866, 7905377, 11950779 Closed in the default model.
conversion of pro-durg lovastatin to active hydroxyacid form in hepatocytes | H2O + lovastatin lactone form → H+ + lovastatin-hydroxyacid form | cytosol | 3.1.1.2 | PON3 | 9929499, 15772423, 1929403
efflux of lovastatin acid by P-gp from the enterocytes into lumen | ATP [cytosol] + H2O [cytosol] + lovastatin-hydroxyacid form [cytosol] → ADP [cytosol] + H+ [cytosol] + Pi [cytosol] + lovastatin-hydroxyacid form [extracellular] | several | 3.6.3.44 | ABCB1 | 20103563
LVSTACIDitr | lovastatin-hydroxyacid form [cytosol] → lovastatin-hydroxyacid form [endoplasmic reticulum] | several | - | - | - Closed in the default model.
hydroxylation of lovastatin-hydroxyacid form to 6-beta-hydroxy-lovastatin-acid form | H+ + NADPH + O2 + lovastatin-hydroxyacid form → H2O + NADP+ + 6'-beta-hydroxy-lovastatin-acid form | endoplasmic reticulum | 1.14.13.-, 1.14.14.1 | CYP3A5 or CYP2C8 or CYP3A4 | 15998357 Closed in the default model.
6HLVSTACIDitr | 6'-beta-hydroxy-lovastatin-acid form [endoplasmic reticulum] → 6'-beta-hydroxy-lovastatin-acid form [cytosol] | several | - | - | - Closed in the default model.
hydroxylation of lovastatin-hydroxyacid form to 6-beta-hydroxy-lovastatin-acid form | H+ + NADPH + O2 + lovastatin-hydroxyacid form → 2 H2O + NADP+ + 6'-exomethylene-lovastatin-acid form | endoplasmic reticulum | 1.14.13.-, 1.14.14.1 | CYP3A5 or CYP2C8 or CYP3A4 | 15998357 Closed in the default model.
6MELVACIDitr | 6'-exomethylene-lovastatin-acid form [endoplasmic reticulum] → 6'-exomethylene-lovastatin-acid form [cytosol] | several | - | - | - Closed in the default model.
efflux of lovastatin lactone by P-gp from the enterocytes into lumen | ATP [cytosol] + H2O [cytosol] + lovastatin lactone form [cytosol] → ADP [cytosol] + H+ [cytosol] + Pi [cytosol] + lovastatin lactone form [extracellular] | several | 3.6.3.44 | ABCB1 | 20103563
uptake of lovastatin by enterocytes | lovastatin lactone form [extracellular] ⇌ lovastatin lactone form [cytosol] | several | - | - | 16714062
LVSTitr | lovastatin lactone form [cytosol] → lovastatin lactone form [endoplasmic reticulum] | several | - | - | - Closed in the default model.
oxidation of lovastatin to 3-hydroxy-lovastatin in hepatocytes | H+ + NADPH + O2 + lovastatin lactone form → H2O + NADP+ + 3''-hydroxy-lovastatin lactone form | endoplasmic reticulum | 1.14.13.-, 1.14.14.1 | CYP3A5 or CYP2C8 or CYP3A4 | 1929403, 15998357, 11029845 Closed in the default model.
3HLVSTitr | 3''-hydroxy-lovastatin lactone form [endoplasmic reticulum] → 3''-hydroxy-lovastatin lactone form [cytosol] | several | - | - | - Closed in the default model.
oxidation of lovastatin to 6-beta-hydroxy-lovastatin in hepatocytes | H+ + NADPH + O2 + lovastatin lactone form → H2O + NADP+ + 6'-beta-hydroxy-lovastatin lactone form | endoplasmic reticulum | 1.14.13.-, 1.14.14.1 | CYP3A5 or CYP2C8 or CYP3A4 | 1929403, 15998357, 11029845 Closed in the default model.
6HLVSTitr | 6'-beta-hydroxy-lovastatin lactone form [endoplasmic reticulum] → 6'-beta-hydroxy-lovastatin lactone form [cytosol] | several | - | - | - Closed in the default model.
oxidation of lovastatin to 6-exomethylene-lovastatin in hepatocytes | H+ + NADPH + O2 + lovastatin lactone form → 2 H2O + NADP+ + 6'-exomethylene-lovastatin lactone form | endoplasmic reticulum | 1.14.13.-, 1.14.14.1 | CYP3A5 or CYP2C8 or CYP3A4 | 1929403, 15998357, 11029845 Closed in the default model.
6MELVSTitr | 6'-exomethylene-lovastatin lactone form [endoplasmic reticulum] → 6'-exomethylene-lovastatin lactone form [cytosol] | several | - | - | - Closed in the default model.
efflux of midazolam-glucuronide into hepatic vein | Midazolam-glucuronide [cytosol] → Midazolam-glucuronide [extracellular] | several | - | - | 18256203, 7199324 Closed in the default model.
uptake of midazolam by enterocytes | Midazolam [extracellular] ⇌ Midazolam [cytosol] | several | - | - | 17498391
efflux of midazolam by P-gp from the enterocytes into lumen | ATP [cytosol] + H2O [cytosol] + Midazolam [cytosol] → ADP [cytosol] + H+ [cytosol] + Pi [cytosol] + Midazolam [extracellular] | several | 3.6.3.44 | ABCB1 | 12751631
MDZitr | Midazolam [cytosol] → Midazolam [endoplasmic reticulum] | several | - | - | - Closed in the default model.
MDZGLChr | UDP-glucuronate + Midazolam → UDP + Midazolam-glucuronide | endoplasmic reticulum | - | - | - Closed in the default model.
MDZGLCitr | Midazolam-glucuronide [endoplasmic reticulum] → Midazolam-glucuronide [cytosol] | several | - | - | - Closed in the default model.
efflux of pitavastatin by BCRP from the enterocytes into lumen | ATP [cytosol] + H2O [cytosol] + pitavastatin [cytosol] → ADP [cytosol] + H+ [cytosol] + Pi [cytosol] + pitavastatin [extracellular] | several | - | ABCG2 | -
efflux of pitavastatin from enterocytes into portal blood | pitavastatin [cytosol] ⇌ pitavastatin [extracellular] | several | - | - | 17721009, 17657716, 17086094
uptake of pitavastatin by enterocytes | HCO3- [cytosol] + pitavastatin [extracellular] → HCO3- [extracellular] + pitavastatin [cytosol] | several | - | SLCO1A2 or SLCO2B1 | - Closed in the default model.
PTVSTitr | pitavastatin [cytosol] ⇌ pitavastatin [endoplasmic reticulum] | several | - | - | -
glucuronidation of pitavastatin in hepatocytes | 2 UDP-glucuronate + pitavastatin → 2 UDP + pitavastatin-glucuronide | endoplasmic reticulum | 2.4.1.17 | UGT1A6 or UGT2B7 or UGT1A1 or UGT1A3 or UGT1A4 | 12519692, 15801541, 11950779 Closed in the default model.
spontaneous conversion of glucuronide to lactone form of pitavastatin in hepatocytes | pitavastatin-glucuronide → 2 glucuronate + pitavastatin-lactone | endoplasmic reticulum | - | - | 12519692, 15801541, 11950779 Closed in the default model.
hydrolysis of latone to free acid form of pitavastatin in hepatocytes | 2 H2O + pitavastatin-lactone → 2 H+ + pitavastatin | endoplasmic reticulum | 3.1.1.2 | PON3 | 12519692, 15801541, 11950779 Closed in the default model.
oxidation of pitavastatin to pitavastatin-M13 in hepatocytes | H+ + NADPH + 2 O2 + pitavastatin → H2O2 + NADP+ + pitavastatin-M13 | endoplasmic reticulum | 1.14.13.-, 1.14.14.1 | CYP2C9 or CYP2C8 | 12519692, 10077432 Closed in the default model.
PTVSTM13itr | pitavastatin-M13 [endoplasmic reticulum] → pitavastatin-M13 [cytosol] | several | - | - | - Closed in the default model.
PTVSTM13te | pitavastatin-M13 [cytosol] → pitavastatin-M13 [extracellular] | several | - | - | - Closed in the default model.
oxidation of pitavastatin to pitavastatin-M3 in hepatocytes | O2 + pitavastatin → 2 H2O + pitavastatin-M3 | endoplasmic reticulum | 1.14.13.- | CYP3A4 | 12519692, 10077432
PTVSTLACitr | pitavastatin-lactone [endoplasmic reticulum] → pitavastatin-lactone [cytosol] | several | - | - | - Closed in the default model.
exit of pravastatin-lactone into hepatic vein | pitavastatin-lactone [cytosol] → pitavastatin-lactone [extracellular] | several | - | - | 12519692, 22356292 Closed in the default model.
pravastatin efflux into lumen for excretion into feces | ATP [cytosol] + H2O [cytosol] + pravastatin [cytosol] → ADP [cytosol] + H+ [cytosol] + Pi [cytosol] + pravastatin [extracellular] | several | - | ABCC2 or ABCG2 | 17177112 Closed in the default model.
uptake of pravastatin by enterocytes via proton coupled mechanism | H+ [extracellular] + pravastatin [extracellular] → H+ [cytosol] + pravastatin [cytosol] | several | - | - | 11192473, 1680649, 11192473 Closed in the default model.
pravastatin exit into portal blood | pravastatin [cytosol] → pravastatin [extracellular] | several | - | - | 11192473 Closed in the default model.
uptake of pravastatin by enterocytes | HCO3- [cytosol] + pravastatin [extracellular] → HCO3- [extracellular] + pravastatin [cytosol] | several | - | SLCO2B1 | 12724351 Closed in the default model.
PVSitr | pravastatin [cytosol] → pravastatin [endoplasmic reticulum] | several | - | - | - Closed in the default model.
glucuronidation of pravastatin in hepatocytes | UDP-glucuronate + pravastatin → H+ + UDP + pravastatin glucuronide | endoplasmic reticulum | - | - | 1680649, 11950779 Closed in the default model.
PVSGLUCitr | pravastatin glucuronide [endoplasmic reticulum] → pravastatin glucuronide [cytosol] | several | - | - | - Closed in the default model.
efflux of pravastatin glucuronide into bile | ATP [cytosol] + H2O [cytosol] + pravastatin glucuronide [cytosol] → ADP [cytosol] + H+ [cytosol] + Pi [cytosol] + pravastatin glucuronide [extracellular] | several | - | ABCC2 or ABCB11 or ABCG2 | 16714062, 17177112 Closed in the default model.
exit of pravastatin glucuronide into hepatic vein | pravastatin glucuronide [cytosol] → pravastatin glucuronide [extracellular] | several | - | - | 1680649, 11192473, 9804052, 16714062, 18563955 Closed in the default model.
formation of triol metabolite of pravastatin in hepatocytes | 2 H+ + 2 NADPH + 2 O2 + pravastatin → H2O2 + 2 NADP+ + triol metabolite of pravastatin | endoplasmic reticulum | 1.14.13.- | CYP3A4 | 9929499, 1680649, 9804052, 11192474 Closed in the default model.
TRIPVSitr | triol metabolite of pravastatin [endoplasmic reticulum] → triol metabolite of pravastatin [cytosol] | several | - | - | - Closed in the default model.
efflux of triol metabolite of pravastatin into bile | ATP [cytosol] + H2O [cytosol] + triol metabolite of pravastatin [cytosol] → ADP [cytosol] + H+ [cytosol] + Pi [cytosol] + triol metabolite of pravastatin [extracellular] | several | - | ABCC2 or ABCB11 or ABCG2 | 16714062, 17177112 Closed in the default model.
exit of triol metabolite of pravastatin into hepatic vein | triol metabolite of pravastatin [cytosol] → triol metabolite of pravastatin [extracellular] | several | - | - | 1680649, 11192473, 9804052, 16714062, 18563955 Closed in the default model.
efflux of simvastatin dihydroxy acid form into bile | ATP [cytosol] + H2O [cytosol] + simvastatin dihydroxy acid form [cytosol] → ADP [cytosol] + H+ [cytosol] + Pi [cytosol] + simvastatin dihydroxy acid form [extracellular] | several | - | ABCB1 | -
efflux of simvastatin dihydroxy acid form into hepatic vein | simvastatin dihydroxy acid form [cytosol] ⇌ simvastatin dihydroxy acid form [extracellular] | several | - | - | 1971563
beta-glucuronidation of simvastatin-acyl-glucuronide to simvastatin dihydroxy acid form | H2O + simvastatin-acyl-glucuronide → glucuronate + H+ + simvastatin dihydroxy acid form | endoplasmic reticulum | 3.2.1.31 | GUSB | 11950779
glucuronidation of the open acid form of simvastatin | UDP-glucuronate + simvastatin dihydroxy acid form → UDP + simvastatin-acyl-glucuronide | endoplasmic reticulum | 2.4.1.17 | UGT1A1 or UGT1A3 | 11950779
spontaneous conversion of glucuronide to lactone form of simvastatin | simvastatin-acyl-glucuronide → glucuronate + simvastatin lactone form | endoplasmic reticulum | - | - | 11950779 Closed in the default model.
efflux of simvastatin by P-gp from the enterocytes into lumen | ATP [cytosol] + H2O [cytosol] + simvastatin lactone form [cytosol] → ADP [cytosol] + H+ [cytosol] + Pi [cytosol] + simvastatin lactone form [extracellular] | several | 3.6.3.44 | ABCB1 | 15616150
uptake of simvastatin by enterocytes | simvastatin lactone form [extracellular] ⇌ simvastatin lactone form [cytosol] | several | - | - | 16714062
conversion of simvastatin pro-drug to active form | H2O + simvastatin lactone form → H+ + simvastatin dihydroxy acid form | cytosol | 3.1.1.2 | PON3 | 1976071, 9321523, 1971563, 11950779 Closed in the default model.
conversion of open acid form to lactone form of simvastatin | ATP + simvastatin dihydroxy acid form → AMP + PPi + simvastatin lactone form | cytosol | - | - | 11950779 Closed in the default model.
SMVitr | simvastatin lactone form [cytosol] → simvastatin lactone form [endoplasmic reticulum] | several | - | - | - Closed in the default model.
SMVACIDitr | simvastatin dihydroxy acid form [cytosol] → simvastatin dihydroxy acid form [endoplasmic reticulum] | several | - | - | - Closed in the default model.
uptake of simvastatin by hepatocytes | HCO3- [cytosol] + simvastatin lactone form [extracellular] → HCO3- [extracellular] + simvastatin lactone form [cytosol] | several | - | SLCO1B1 | 21245207, 19785645, 21942630 Closed in the default model.
uptake of tacrolimus by enterocytes | Tacrolimus [extracellular] ⇌ Tacrolimus [cytosol] | several | - | - | 12676880
efflux of tacrolimus into intestinal lumen by P-gp | ATP [cytosol] + H2O [cytosol] + Tacrolimus [cytosol] → ADP [cytosol] + H+ [cytosol] + Pi [cytosol] + Tacrolimus [extracellular] | several | - | ABCB1 | -
TACRitr | Tacrolimus [cytosol] → Tacrolimus [endoplasmic reticulum] | several | - | - | - Closed in the default model.

Subsystem: Drug metabolism